One subsystem of AGORA2 Bacillus subtilis subsp spizizenii TU B 10, a genome-scale metabolic model of Bacillus subtilis subsp spizizenii TU B 10, version 2.01: 4 reactions and 4 genes.

reaction | equation | compartment | EC | gene rule | PMID
Adenine Phosphoribosyltransferase | Adenine + 5-Phospho-alpha-D-ribose 1-diphosphate → AMP + Diphosphate | cytosol | 2.4.2.7, 2.4.2.8 | GYO_RS35845 | -
Guanine Phosphoribosyltransferase | Guanine + 5-Phospho-alpha-D-ribose 1-diphosphate → GMP + Diphosphate | cytosol | 2.4.2.22, 2.4.2.7, 2.4.2.8 | hpt | -
Hypoxanthine Phosphoribosyltransferase (Hypoxanthine) | Hypoxanthine + 5-Phospho-alpha-D-ribose 1-diphosphate → IMP + Diphosphate | cytosol | 2.4.2.8 | hpt | -
uracil phosphoribosyltransferase | 5-Phospho-alpha-D-ribose 1-diphosphate + uracil → Diphosphate + UMP | cytosol | 2.4.2.9 | pyrR and (upp or pyrR) | -

Subsystem: Nucleotide salvage pathway